SRR9220731.asm1 (Gibbons-Lab/2021_microbiome_course_data): Pyrimidine metabolism
Organism: an organism or community that the file does not name
4 reactions and 3 genes.
The model file names no subsystems; reactions are grouped by the subsystem or pathway that their identifiers have in BiGG, VMH, KEGG or MetaCyc, so a group may be only a fragment of its pathway.

- CTP + H2O + H+ -> Ammonium + UTP in the cytosol. DCTP deaminase (EC 3.5.4.13), encoded by k141_19_2.
- Reduced FMN + UTP -> DUTP + FMN C17H19N4O9P + H2O in the cytosol. RNTR4_2, encoded by k141_24_10.
- H+ + IDP + Phosphoenolpyruvate -> ITP + Pyruvate in the cytosol. Pyruvate kinase(5) (EC 2.7.1.40), encoded by k141_3_18.
- CTP + Reduced FMN -> DCTP + FMN C17H19N4O9P + H2O in the cytosol. RNTR3_2, encoded by k141_24_10.